Galactose metabolism in Flavonifractor plautii
Subsystem of KBase model GCF_001688625.2, a genome-scale metabolic model of Flavonifractor plautii. It holds 8 reactions and 8 genes.
The model file names no subsystems; reactions are grouped by the subsystem or pathway that their identifiers have in BiGG, VMH, KEGG or MetaCyc, so a group may be only a fragment of its pathway.

reaction | equation | compartment | EC | gene rule | PMID
ATP:D-tagatose-6-phosphate 1-phosphotransferase | ATP + D-Tagatose 6-phosphate <-> ADP + H+ + D-Tagatose 1,6-biphosphate | cytosol | 2.7.1.11, 2.7.1.144, 2.7.1.56 | A4U99_RS09485 and A4U99_RS09495 and A4U99_RS13870 | -
D-tagatose 1,6-bisphosphate D-glyceraldehyde-3-phosphate-lyase (glycerone-phosphate-forming) | D-Tagatose 1,6-biphosphate <-> Glycerone-phosphate + Glyceraldehyde3-phosphate | cytosol | 4.1.2.40 | A4U99_RS12365 | -
UDPglucose 4-epimerase | UDP-glucose <-> UDP-galactose | cytosol | 5.1.3.2 | A4U99_RS07750 | -
UDP-D-galactopyranose furanomutase | UDP-galactose <-> UDP-D-galacto-1,4-furanose | cytosol | 5.4.99.9 | A4U99_RS02365 | -
a-galactosidase (stachyose) | H2O + Stachyose -> Galactose + Melitose | cytosol | 3.2.1.22 | A4U99_RS12350 and A4U99_RS12345 | -
melibiose galactohydrolase | H2O + Melibiose <-> D-Glucose + Galactose | cytosol | 3.2.1.22 | A4U99_RS12350 and A4U99_RS12345 | -
Raffinose galactohydrolase | H2O + Melitose -> Sucrose + Galactose | cytosol | 3.2.1.22 | A4U99_RS12350 and A4U99_RS12345 | -
rxn03838 | H2O + Manninotriose -> Galactose + Melibiose | cytosol | 3.2.1.22 | A4U99_RS12350 and A4U99_RS12345 | -

Genes: A4U99_RS09485, A4U99_RS09495, A4U99_RS13870, A4U99_RS07750, A4U99_RS12365, A4U99_RS02365, A4U99_RS12350, A4U99_RS12345